1196169.3 (emmamglass/PATHGENN): beta-Alanine metabolism
Organism: Listeria monocytogenes serotype 1/2a str. 10-0933
5 reactions and 6 genes.
The model file names no subsystems; reactions are grouped by the subsystem or pathway that their identifiers have in BiGG, VMH, KEGG or MetaCyc, so a group may be only a fragment of its pathway.
The model names genes by KEGG entries, such as dex:HWD60_13890. These are probably homologs, not this organism's own genes.

1. 3-Hydroxypropionyl-CoA hydro-lyase, EC 4.2.1.116, 4.2.1.17
   3-Hydroxypropanoyl-CoA <=> Acrylyl-CoA + H2O  (cytosol)
   Genes: dex:HWD60_13890

2. 3-Oxopropanoate:NAD+ oxidoreductase (decarboxylating,, EC 1.2.1.18, 1.2.1.27
   3-Oxopropanoate + NAD + CoA <=> NADH + CO2 + Acetyl-CoA  (cytosol)
   Genes: lmt:LMRG_00076

3. 3-Oxopropanoate:NADP+ oxidoreductase (decarboxylating,, EC 1.2.1.18
   NADP + CoA + 3-Oxopropanoate <=> NADPH + CO2 + Acetyl-CoA  (cytosol)
   Genes: lmt:LMRG_00076

4. L-Aspartate 1-Carboxy-Lyase (Beta-Alanine-Forming), EC 4.1.1.11, 4.1.1.15
   L-Aspartate + H+ => beta-Alanine + CO2  (cytosol)
   Genes: lmn:LM5578_2629 or lmo:lmo1900 or lms:LMLG_0963

5. Pantoate:Beta-Alanine Ligase (Amp-Forming), EC 6.3.2.1
   ATP + beta-Alanine + Pantoate => PPi + AMP + 2 H+ + PAN  (cytosol)
   Genes: lmo:lmo1901